Metabolic pathways - Syngnathoides biaculeatus (alligator pipefish) (part 1 of 12)
KEGG pathway sbia01100
Organism: Syngnathoides biaculeatus (alligator pipefish) (Eukaryotes > Animals > Fishes > other Teleostei)
Derived from the reference map by orthology, which does not show that the pathway is active here.
Class: Pathway map

Fatty acid biosynthesis, elongation (module M00083, complete in this genome)
(1) Acetyl-[acyl-carrier protein] + Malonyl-[acyl-carrier protein] <=> Acetoacetyl-[acp]. Acetyl-[acyl-carrier protein] + Malonyl-[acyl-carrier protein] <=> Acetoacetyl-[acp] + CO2 + Acyl-carrier protein (R04355, EC 2.3.1.179, 2.3.1.85). Catalysed by fatty acid synthase, animal type: fasn (133496083); 3-oxoacyl-[acyl-carrier-protein] synthase II: oxsm (133513191).
(2) Acetoacetyl-[acp] <=> (3R)-3-Hydroxybutanoyl-[acyl-carrier protein]. (3R)-3-Hydroxybutanoyl-[acyl-carrier protein] + NADP+ <=> Acetoacetyl-[acp] + NADPH + H+ (R04533, EC 2.3.1.85). Catalysed by fatty acid synthase, animal type: fasn.
(3) (3R)-3-Hydroxybutanoyl-[acyl-carrier protein] <=> But-2-enoyl-[acyl-carrier protein]. (3R)-3-Hydroxybutanoyl-[acyl-carrier protein] <=> But-2-enoyl-[acyl-carrier protein] + H2O (R04428, EC 2.3.1.85, 4.2.1.-). Catalysed by fatty acid synthase, animal type: fasn; 3-hydroxyacyl-thioester dehydratase, animal type: 133506958.
(4) But-2-enoyl-[acyl-carrier protein] <=> Butyryl-[acp]. Butyryl-[acp] + NADP+ <=> But-2-enoyl-[acyl-carrier protein] + NADPH + H+ (R04430, EC 2.3.1.85, 1.3.1.-). Catalysed by fatty acid synthase, animal type: fasn; mitochondrial enoyl-[acyl-carrier protein] reductase / trans-2-enoyl-CoA reductase: mecr (133501279).
(5) Butyryl-[acp] + Malonyl-[acyl-carrier protein] <=> 3-Oxohexanoyl-[acp]. Butyryl-[acp] + Malonyl-[acyl-carrier protein] <=> 3-Oxohexanoyl-[acp] + CO2 + Acyl-carrier protein (R04952, EC 2.3.1.179, 2.3.1.85). Catalysed by fatty acid synthase, animal type: fasn; 3-oxoacyl-[acyl-carrier-protein] synthase II: oxsm.
(6) 3-Oxohexanoyl-[acp] <=> (3R)-3-Hydroxyhexanoyl-[acyl-carrier protein]. (3R)-3-Hydroxyhexanoyl-[acyl-carrier protein] + NADP+ <=> 3-Oxohexanoyl-[acp] + NADPH + H+ (R04953, EC 2.3.1.85). Catalysed by fatty acid synthase, animal type: fasn.
(7) (3R)-3-Hydroxyhexanoyl-[acyl-carrier protein] <=> trans-Hex-2-enoyl-[acp]. (3R)-3-Hydroxyhexanoyl-[acyl-carrier protein] <=> trans-Hex-2-enoyl-[acp] + H2O (R04954, EC 2.3.1.85, 4.2.1.-). Catalysed by fatty acid synthase, animal type: fasn; 3-hydroxyacyl-thioester dehydratase, animal type: 133506958.
(8) trans-Hex-2-enoyl-[acp] <=> Hexanoyl-[acp]. Hexanoyl-[acp] + NADP+ <=> trans-Hex-2-enoyl-[acp] + NADPH + H+ (R04956, EC 2.3.1.85, 1.3.1.-). Catalysed by fatty acid synthase, animal type: fasn; mitochondrial enoyl-[acyl-carrier protein] reductase / trans-2-enoyl-CoA reductase: mecr.
(9) Hexanoyl-[acp] + Malonyl-[acyl-carrier protein] <=> 3-Oxooctanoyl-[acp]. Hexanoyl-[acp] + Malonyl-[acyl-carrier protein] <=> 3-Oxooctanoyl-[acp] + CO2 + Acyl-carrier protein (R04957, EC 2.3.1.179, 2.3.1.85). Catalysed by fatty acid synthase, animal type: fasn; 3-oxoacyl-[acyl-carrier-protein] synthase II: oxsm.
(10) 3-Oxooctanoyl-[acp] <=> (3R)-3-Hydroxyoctanoyl-[acyl-carrier protein]. (3R)-3-Hydroxyoctanoyl-[acyl-carrier protein] + NADP+ <=> 3-Oxooctanoyl-[acp] + NADPH + H+ (R04536, EC 2.3.1.85). Catalysed by fatty acid synthase, animal type: fasn.
(11) (3R)-3-Hydroxyoctanoyl-[acyl-carrier protein] <=> trans-Oct-2-enoyl-[acp]. (3R)-3-Hydroxyoctanoyl-[acyl-carrier protein] <=> trans-Oct-2-enoyl-[acp] + H2O (R04537, EC 2.3.1.85, 4.2.1.-). Catalysed by fatty acid synthase, animal type: fasn; 3-hydroxyacyl-thioester dehydratase, animal type: 133506958.
(12) trans-Oct-2-enoyl-[acp] <=> Octanoyl-[acp]. Octanoyl-[acp] + NADP+ <=> trans-Oct-2-enoyl-[acp] + NADPH + H+ (R04959, EC 2.3.1.85, 1.3.1.-). Catalysed by fatty acid synthase, animal type: fasn; mitochondrial enoyl-[acyl-carrier protein] reductase / trans-2-enoyl-CoA reductase: mecr.
(13) Octanoyl-[acp] + Malonyl-[acyl-carrier protein] <=> 3-Oxodecanoyl-[acp]. Octanoyl-[acp] + Malonyl-[acyl-carrier protein] <=> 3-Oxodecanoyl-[acp] + CO2 + Acyl-carrier protein (R04960, EC 2.3.1.179, 2.3.1.85). Catalysed by fatty acid synthase, animal type: fasn; 3-oxoacyl-[acyl-carrier-protein] synthase II: oxsm.
(14) 3-Oxodecanoyl-[acp] <=> (3R)-3-Hydroxydecanoyl-[acyl-carrier protein]. (3R)-3-Hydroxydecanoyl-[acyl-carrier protein] + NADP+ <=> 3-Oxodecanoyl-[acp] + NADPH (R04534, EC 2.3.1.85). Catalysed by fatty acid synthase, animal type: fasn.
(15) (3R)-3-Hydroxydecanoyl-[acyl-carrier protein] <=> trans-Dec-2-enoyl-[acp]. (3R)-3-Hydroxydecanoyl-[acyl-carrier protein] <=> trans-Dec-2-enoyl-[acp] + H2O (R04535, EC 2.3.1.85, 4.2.1.-). Catalysed by fatty acid synthase, animal type: fasn; 3-hydroxyacyl-thioester dehydratase, animal type: 133506958.
(16) trans-Dec-2-enoyl-[acp] <=> Decanoyl-[acp]. Decanoyl-[acp] + NADP+ <=> trans-Dec-2-enoyl-[acp] + NADPH + H+ (R04962, EC 2.3.1.85, 1.3.1.-). Catalysed by fatty acid synthase, animal type: fasn; mitochondrial enoyl-[acyl-carrier protein] reductase / trans-2-enoyl-CoA reductase: mecr.
(17) Decanoyl-[acp] + Malonyl-[acyl-carrier protein] <=> 3-Oxododecanoyl-[acp]. Decanoyl-[acp] + Malonyl-[acyl-carrier protein] <=> 3-Oxododecanoyl-[acp] + CO2 + Acyl-carrier protein (R04963, EC 2.3.1.179, 2.3.1.85). Catalysed by fatty acid synthase, animal type: fasn; 3-oxoacyl-[acyl-carrier-protein] synthase II: oxsm.
(18) 3-Oxododecanoyl-[acp] <=> (3R)-3-Hydroxydodecanoyl-[acyl-carrier protein]. (3R)-3-Hydroxydodecanoyl-[acyl-carrier protein] + NADP+ <=> 3-Oxododecanoyl-[acp] + NADPH + H+ (R04964, EC 2.3.1.85). Catalysed by fatty acid synthase, animal type: fasn.
(19) (3R)-3-Hydroxydodecanoyl-[acyl-carrier protein] <=> trans-Dodec-2-enoyl-[acp]. (3R)-3-Hydroxydodecanoyl-[acyl-carrier protein] <=> trans-Dodec-2-enoyl-[acp] + H2O (R04965, EC 2.3.1.85, 4.2.1.-). Catalysed by fatty acid synthase, animal type: fasn; 3-hydroxyacyl-thioester dehydratase, animal type: 133506958.
(20) trans-Dodec-2-enoyl-[acp] <=> Dodecanoyl-[acyl-carrier protein]. Dodecanoyl-[acyl-carrier protein] + NADP+ <=> trans-Dodec-2-enoyl-[acp] + NADPH + H+ (R04725, EC 2.3.1.85, 1.3.1.-). Catalysed by fatty acid synthase, animal type: fasn; mitochondrial enoyl-[acyl-carrier protein] reductase / trans-2-enoyl-CoA reductase: mecr.
(21) Dodecanoyl-[acyl-carrier protein] + Malonyl-[acyl-carrier protein] <=> 3-Oxotetradecanoyl-[acp]. Dodecanoyl-[acyl-carrier protein] + Malonyl-[acyl-carrier protein] <=> 3-Oxotetradecanoyl-[acp] + CO2 + Acyl-carrier protein (R04726, EC 2.3.1.179, 2.3.1.85). Catalysed by fatty acid synthase, animal type: fasn; 3-oxoacyl-[acyl-carrier-protein] synthase II: oxsm.
(22) 3-Oxotetradecanoyl-[acp] <=> (3R)-3-Hydroxytetradecanoyl-[acyl-carrier protein]. (3R)-3-Hydroxytetradecanoyl-[acyl-carrier protein] + NADP+ <=> 3-Oxotetradecanoyl-[acp] + NADPH + H+ (R04566, EC 2.3.1.85). Catalysed by fatty acid synthase, animal type: fasn.
(23) (3R)-3-Hydroxytetradecanoyl-[acyl-carrier protein] <=> trans-Tetradec-2-enoyl-[acp]. (3R)-3-Hydroxytetradecanoyl-[acyl-carrier protein] <=> trans-Tetradec-2-enoyl-[acp] + H2O (R04568, EC 2.3.1.85, 4.2.1.-). Catalysed by fatty acid synthase, animal type: fasn; 3-hydroxyacyl-thioester dehydratase, animal type: 133506958.
(24) trans-Tetradec-2-enoyl-[acp] <=> Tetradecanoyl-[acp]. Tetradecanoyl-[acp] + NADP+ <=> trans-Tetradec-2-enoyl-[acp] + NADPH + H+ (R04967, EC 2.3.1.85, 1.3.1.-). Catalysed by fatty acid synthase, animal type: fasn; mitochondrial enoyl-[acyl-carrier protein] reductase / trans-2-enoyl-CoA reductase: mecr.
(25) Tetradecanoyl-[acp] + Malonyl-[acyl-carrier protein] <=> 3-Oxohexadecanoyl-[acp]. Tetradecanoyl-[acp] + Malonyl-[acyl-carrier protein] <=> 3-Oxohexadecanoyl-[acp] + CO2 + Acyl-carrier protein (R04968, EC 2.3.1.179, 2.3.1.85). Catalysed by fatty acid synthase, animal type: fasn; 3-oxoacyl-[acyl-carrier-protein] synthase II: oxsm.
(26) 3-Oxohexadecanoyl-[acp] <=> (3R)-3-Hydroxypalmitoyl-[acyl-carrier protein]. (3R)-3-Hydroxypalmitoyl-[acyl-carrier protein] + NADP+ <=> 3-Oxohexadecanoyl-[acp] + NADPH + H+ (R04543, EC 2.3.1.85). Catalysed by fatty acid synthase, animal type: fasn.
(27) (3R)-3-Hydroxypalmitoyl-[acyl-carrier protein] <=> trans-Hexadec-2-enoyl-[acp]. (3R)-3-Hydroxypalmitoyl-[acyl-carrier protein] <=> trans-Hexadec-2-enoyl-[acp] + H2O (R04544, EC 2.3.1.85, 4.2.1.-). Catalysed by fatty acid synthase, animal type: fasn; 3-hydroxyacyl-thioester dehydratase, animal type: 133506958.
(28) trans-Hexadec-2-enoyl-[acp] <=> Hexadecanoyl-[acp]. Hexadecanoyl-[acp] + NADP+ <=> trans-Hexadec-2-enoyl-[acp] + NADPH + H+ (R04970, EC 2.3.1.85, 1.3.1.-). Catalysed by fatty acid synthase, animal type: fasn; mitochondrial enoyl-[acyl-carrier protein] reductase / trans-2-enoyl-CoA reductase: mecr.

beta-Oxidation (module M00087, complete in this genome)
(1) Palmitoyl-CoA <=> trans-Hexadec-2-enoyl-CoA. Palmitoyl-CoA + FAD <=> trans-Hexadec-2-enoyl-CoA + FADH2 (R01279, EC 1.3.3.6, 1.3.8.7, 1.3.8.8, 1.3.8.9). Catalysed by acyl-CoA oxidase: acox3 (133494764), acox1 (133505702); acyl-CoA dehydrogenase: acadm (133511356); long-chain-acyl-CoA dehydrogenase: acadl (133506574); very long chain acyl-CoA dehydrogenase: acadvl (133494776).
(2) trans-Hexadec-2-enoyl-CoA <=> (S)-3-Hydroxyhexadecanoyl-CoA. (S)-3-Hydroxyhexadecanoyl-CoA <=> trans-Hexadec-2-enoyl-CoA + H2O (R04738, EC 4.2.1.17). Catalysed by enoyl-CoA hydratase: echs1 (133509993); enoyl-CoA hydratase / 3-hydroxyacyl-CoA dehydrogenase / 3,2-trans-enoyl-CoA isomerase: ehhadh (133511792); enoyl-CoA hydratase / long-chain 3-hydroxyacyl-CoA dehydrogenase: hadhaa (133496650), hadhab (133513355).
(3) (S)-3-Hydroxyhexadecanoyl-CoA <=> 3-Oxopalmitoyl-CoA. (S)-3-Hydroxyhexadecanoyl-CoA + NAD+ <=> 3-Oxopalmitoyl-CoA + NADH + H+ (R04737, EC 1.1.1.211, 1.1.1.35). Catalysed by 3-hydroxyacyl-CoA dehydrogenase: hadh (133505757); enoyl-CoA hydratase / 3-hydroxyacyl-CoA dehydrogenase / 3,2-trans-enoyl-CoA isomerase: ehhadh; enoyl-CoA hydratase / long-chain 3-hydroxyacyl-CoA dehydrogenase: hadhaa, hadhab.
(4) 3-Oxopalmitoyl-CoA <=> Tetradecanoyl-CoA + Acetyl-CoA. Tetradecanoyl-CoA + Acetyl-CoA <=> CoA + 3-Oxopalmitoyl-CoA (R03991, EC 2.3.1.16). Catalysed by acetyl-CoA acyltransferase 2: acaa2 (133499457); acetyl-CoA acyltransferase: hadhb (133496653); acetyl-CoA acyltransferase 1: acaa1 (133506171).
(5) Tetradecanoyl-CoA <=> trans-Tetradec-2-enoyl-CoA. Tetradecanoyl-CoA + FAD <=> trans-Tetradec-2-enoyl-CoA + FADH2 (R03990, EC 1.3.3.6, 1.3.8.7, 1.3.8.8, 1.3.8.9). Catalysed by acyl-CoA oxidase: acox3, acox1; acyl-CoA dehydrogenase: acadm; long-chain-acyl-CoA dehydrogenase: acadl; very long chain acyl-CoA dehydrogenase: acadvl.
(6) trans-Tetradec-2-enoyl-CoA <=> (S)-3-Hydroxytetradecanoyl-CoA. (S)-3-Hydroxytetradecanoyl-CoA <=> trans-Tetradec-2-enoyl-CoA + H2O (R04740, EC 4.2.1.17). Catalysed by enoyl-CoA hydratase: echs1; enoyl-CoA hydratase / 3-hydroxyacyl-CoA dehydrogenase / 3,2-trans-enoyl-CoA isomerase: ehhadh; enoyl-CoA hydratase / long-chain 3-hydroxyacyl-CoA dehydrogenase: hadhaa, hadhab.
(7) (S)-3-Hydroxytetradecanoyl-CoA <=> 3-Oxotetradecanoyl-CoA. (S)-3-Hydroxytetradecanoyl-CoA + NAD+ <=> 3-Oxotetradecanoyl-CoA + NADH (R04739, EC 1.1.1.211, 1.1.1.35). Catalysed by 3-hydroxyacyl-CoA dehydrogenase: hadh; enoyl-CoA hydratase / 3-hydroxyacyl-CoA dehydrogenase / 3,2-trans-enoyl-CoA isomerase: ehhadh; enoyl-CoA hydratase / long-chain 3-hydroxyacyl-CoA dehydrogenase: hadhaa, hadhab.
(8) 3-Oxotetradecanoyl-CoA <=> Lauroyl-CoA + Acetyl-CoA. Lauroyl-CoA + Acetyl-CoA <=> CoA + 3-Oxotetradecanoyl-CoA (R03858, EC 2.3.1.16). Catalysed by acetyl-CoA acyltransferase 2: acaa2; acetyl-CoA acyltransferase: hadhb; acetyl-CoA acyltransferase 1: acaa1.
(9) Lauroyl-CoA <=> 2-trans-Dodecenoyl-CoA. Lauroyl-CoA + FAD <=> 2-trans-Dodecenoyl-CoA + FADH2 (R03857, EC 1.3.3.6, 1.3.8.7, 1.3.8.8). Catalysed by acyl-CoA oxidase: acox3, acox1; acyl-CoA dehydrogenase: acadm; long-chain-acyl-CoA dehydrogenase: acadl.
(10) 2-trans-Dodecenoyl-CoA <=> (S)-3-Hydroxydodecanoyl-CoA. (S)-3-Hydroxydodecanoyl-CoA <=> 2-trans-Dodecenoyl-CoA + H2O (R04170, EC 4.2.1.17). Catalysed by enoyl-CoA hydratase: echs1; enoyl-CoA hydratase / 3-hydroxyacyl-CoA dehydrogenase / 3,2-trans-enoyl-CoA isomerase: ehhadh; enoyl-CoA hydratase / long-chain 3-hydroxyacyl-CoA dehydrogenase: hadhaa, hadhab.
(11) (S)-3-Hydroxydodecanoyl-CoA <=> 3-Oxododecanoyl-CoA. (S)-3-Hydroxydodecanoyl-CoA + NAD+ <=> 3-Oxododecanoyl-CoA + NADH + H+ (R04741, EC 1.1.1.211, 1.1.1.35). Catalysed by 3-hydroxyacyl-CoA dehydrogenase: hadh; enoyl-CoA hydratase / 3-hydroxyacyl-CoA dehydrogenase / 3,2-trans-enoyl-CoA isomerase: ehhadh; enoyl-CoA hydratase / long-chain 3-hydroxyacyl-CoA dehydrogenase: hadhaa, hadhab.
(12) 3-Oxododecanoyl-CoA <=> Decanoyl-CoA + Acetyl-CoA. Decanoyl-CoA + Acetyl-CoA <=> CoA + 3-Oxododecanoyl-CoA (R04742, EC 2.3.1.16). Catalysed by acetyl-CoA acyltransferase 2: acaa2; acetyl-CoA acyltransferase: hadhb; acetyl-CoA acyltransferase 1: acaa1.
(13) Decanoyl-CoA <=> trans-Dec-2-enoyl-CoA. Decanoyl-CoA + FAD <=> trans-Dec-2-enoyl-CoA + FADH2 (R04754, EC 1.3.3.6, 1.3.8.7, 1.3.8.8). Catalysed by acyl-CoA oxidase: acox3, acox1; acyl-CoA dehydrogenase: acadm; long-chain-acyl-CoA dehydrogenase: acadl.
(14) trans-Dec-2-enoyl-CoA <=> (S)-Hydroxydecanoyl-CoA. (S)-Hydroxydecanoyl-CoA <=> trans-Dec-2-enoyl-CoA + H2O (R04744, EC 4.2.1.17). Catalysed by enoyl-CoA hydratase: echs1; enoyl-CoA hydratase / 3-hydroxyacyl-CoA dehydrogenase / 3,2-trans-enoyl-CoA isomerase: ehhadh; enoyl-CoA hydratase / long-chain 3-hydroxyacyl-CoA dehydrogenase: hadhaa, hadhab.
(15) (S)-Hydroxydecanoyl-CoA <=> 3-Oxodecanoyl-CoA. (S)-Hydroxydecanoyl-CoA + NAD+ <=> 3-Oxodecanoyl-CoA + NADH + H+ (R04743, EC 1.1.1.211, 1.1.1.35). Catalysed by 3-hydroxyacyl-CoA dehydrogenase: hadh; enoyl-CoA hydratase / 3-hydroxyacyl-CoA dehydrogenase / 3,2-trans-enoyl-CoA isomerase: ehhadh; enoyl-CoA hydratase / long-chain 3-hydroxyacyl-CoA dehydrogenase: hadhaa, hadhab.
(16) 3-Oxodecanoyl-CoA <=> Octanoyl-CoA + Acetyl-CoA. Octanoyl-CoA + Acetyl-CoA <=> CoA + 3-Oxodecanoyl-CoA (R03778, EC 2.3.1.16). Catalysed by acetyl-CoA acyltransferase 2: acaa2; acetyl-CoA acyltransferase: hadhb; acetyl-CoA acyltransferase 1: acaa1.
(17) Octanoyl-CoA <=> trans-Oct-2-enoyl-CoA. Octanoyl-CoA + FAD <=> trans-Oct-2-enoyl-CoA + FADH2 (R03777, EC 1.3.3.6, 1.3.8.7, 1.3.8.8). Catalysed by acyl-CoA oxidase: acox3, acox1; acyl-CoA dehydrogenase: acadm; long-chain-acyl-CoA dehydrogenase: acadl.
(18) trans-Oct-2-enoyl-CoA <=> (S)-3-Hydroxyoctanoyl-CoA. (S)-3-Hydroxyoctanoyl-CoA <=> trans-Oct-2-enoyl-CoA + H2O (R04746, EC 4.2.1.17). Catalysed by enoyl-CoA hydratase: echs1; enoyl-CoA hydratase / 3-hydroxyacyl-CoA dehydrogenase / 3,2-trans-enoyl-CoA isomerase: ehhadh; enoyl-CoA hydratase / long-chain 3-hydroxyacyl-CoA dehydrogenase: hadhaa, hadhab.
(19) (S)-3-Hydroxyoctanoyl-CoA <=> 3-Oxooctanoyl-CoA. (S)-3-Hydroxyoctanoyl-CoA + NAD+ <=> 3-Oxooctanoyl-CoA + NADH + H+ (R04745, EC 1.1.1.211, 1.1.1.35). Catalysed by 3-hydroxyacyl-CoA dehydrogenase: hadh; enoyl-CoA hydratase / 3-hydroxyacyl-CoA dehydrogenase / 3,2-trans-enoyl-CoA isomerase: ehhadh; enoyl-CoA hydratase / long-chain 3-hydroxyacyl-CoA dehydrogenase: hadhaa, hadhab.
(20) 3-Oxooctanoyl-CoA <=> Hexanoyl-CoA + Acetyl-CoA. Hexanoyl-CoA + Acetyl-CoA <=> CoA + 3-Oxooctanoyl-CoA (R04747, EC 2.3.1.16). Catalysed by acetyl-CoA acyltransferase 2: acaa2; acetyl-CoA acyltransferase: hadhb; acetyl-CoA acyltransferase 1: acaa1.
(21) Hexanoyl-CoA <=> trans-Hex-2-enoyl-CoA. Hexanoyl-CoA + FAD <=> trans-Hex-2-enoyl-CoA + FADH2 (R04751, EC 1.3.3.6, 1.3.8.1, 1.3.8.5, 1.3.8.7, 1.3.8.8). Catalysed by acyl-CoA oxidase: acox3, acox1; butyryl-CoA dehydrogenase: acads (133490877); acyl-CoA dehydrogenase: acadm; long-chain-acyl-CoA dehydrogenase: acadl; short-chain 2-methylacyl-CoA dehydrogenase: acadsb (133495728).
(22) trans-Hex-2-enoyl-CoA <=> (S)-Hydroxyhexanoyl-CoA. (S)-Hydroxyhexanoyl-CoA <=> trans-Hex-2-enoyl-CoA + H2O (R04749, EC 4.2.1.17). Catalysed by enoyl-CoA hydratase: echs1; enoyl-CoA hydratase / 3-hydroxyacyl-CoA dehydrogenase / 3,2-trans-enoyl-CoA isomerase: ehhadh; enoyl-CoA hydratase / long-chain 3-hydroxyacyl-CoA dehydrogenase: hadhaa, hadhab.
(23) (S)-Hydroxyhexanoyl-CoA <=> 3-Oxohexanoyl-CoA. (S)-Hydroxyhexanoyl-CoA + NAD+ <=> 3-Oxohexanoyl-CoA + NADH + H+ (R04748, EC 1.1.1.211, 1.1.1.35). Catalysed by 3-hydroxyacyl-CoA dehydrogenase: hadh; enoyl-CoA hydratase / 3-hydroxyacyl-CoA dehydrogenase / 3,2-trans-enoyl-CoA isomerase: ehhadh; enoyl-CoA hydratase / long-chain 3-hydroxyacyl-CoA dehydrogenase: hadhaa, hadhab.
(24) 3-Oxohexanoyl-CoA <=> Butanoyl-CoA + Acetyl-CoA. Acetyl-CoA + Butanoyl-CoA <=> CoA + 3-Oxohexanoyl-CoA (R01177, EC 2.3.1.16, 2.3.1.9). Catalysed by acetyl-CoA C-acetyltransferase: acat1 (133492033), acat2 (133496736); acetyl-CoA acyltransferase 2: acaa2; acetyl-CoA acyltransferase: hadhb; acetyl-CoA acyltransferase 1: acaa1.
(25) Butanoyl-CoA <=> Crotonoyl-CoA. Butanoyl-CoA + FAD <=> FADH2 + Crotonoyl-CoA (R01175, EC 1.3.3.6, 1.3.8.1, 1.3.8.7). Catalysed by acyl-CoA oxidase: acox3, acox1; butyryl-CoA dehydrogenase: acads; acyl-CoA dehydrogenase: acadm; short-chain 2-methylacyl-CoA dehydrogenase: acadsb.
(26) Crotonoyl-CoA <=> (S)-3-Hydroxybutanoyl-CoA. (S)-3-Hydroxybutanoyl-CoA <=> Crotonoyl-CoA + H2O (R03026, EC 4.2.1.17). Catalysed by enoyl-CoA hydratase: echs1; enoyl-CoA hydratase / 3-hydroxyacyl-CoA dehydrogenase / 3,2-trans-enoyl-CoA isomerase: ehhadh; enoyl-CoA hydratase / long-chain 3-hydroxyacyl-CoA dehydrogenase: hadhaa, hadhab.
(27) (S)-3-Hydroxybutanoyl-CoA <=> Acetoacetyl-CoA. (S)-3-Hydroxybutanoyl-CoA + NAD+ <=> Acetoacetyl-CoA + NADH + H+ (R01975, EC 1.1.1.35). Catalysed by 3-hydroxyacyl-CoA dehydrogenase: hadh; enoyl-CoA hydratase / 3-hydroxyacyl-CoA dehydrogenase / 3,2-trans-enoyl-CoA isomerase: ehhadh.
(28) Acetoacetyl-CoA <=> Acetyl-CoA. 2 Acetyl-CoA <=> CoA + Acetoacetyl-CoA (R00238, EC 2.3.1.16, 2.3.1.9). Catalysed by acetyl-CoA C-acetyltransferase: acat1, acat2; acetyl-CoA acyltransferase 2: acaa2; acetyl-CoA acyltransferase: hadhb; acetyl-CoA acyltransferase 1: acaa1.

Fatty acid elongation in mitochondria (module M00085, complete in this genome)
(1) Acyl-CoA + Acetyl-CoA => 3-Oxoacyl-CoA. Acyl-CoA + Acetyl-CoA <=> CoA + 3-Oxoacyl-CoA (R00391, EC 2.3.1.16). Catalysed by acetyl-CoA acyltransferase 2: acaa2; acetyl-CoA acyltransferase: hadhb.
(2) 3-Oxoacyl-CoA => (3S)-3-Hydroxyacyl-CoA. (3S)-3-Hydroxyacyl-CoA + NAD+ <=> 3-Oxoacyl-CoA + NADH + H+ (R01778, EC 1.1.1.211, 1.1.1.35). Catalysed by 3-hydroxyacyl-CoA dehydrogenase: hadh; enoyl-CoA hydratase / long-chain 3-hydroxyacyl-CoA dehydrogenase: hadhaa, hadhab.
(3) (3S)-3-Hydroxyacyl-CoA => trans-2,3-Dehydroacyl-CoA. (3S)-3-Hydroxyacyl-CoA <=> trans-2,3-Dehydroacyl-CoA + H2O (R02685, EC 4.2.1.17). Catalysed by enoyl-CoA hydratase: echs1; enoyl-CoA hydratase / long-chain 3-hydroxyacyl-CoA dehydrogenase: hadhaa, hadhab.
(4) trans-2,3-Dehydroacyl-CoA => Acyl-CoA. Acyl-CoA + NADP+ <=> trans-2,3-Dehydroacyl-CoA + NADPH + H+ (R07162, EC 1.3.1.38). Catalysed by mitochondrial enoyl-[acyl-carrier protein] reductase / trans-2-enoyl-CoA reductase: mecr.
(5) From the substrate of step 1: Butanoyl-CoA + Acetyl-CoA <=> 3-Oxohexanoyl-CoA. Reaction R01177 (acat1, acat2, acaa2, hadhb, acaa1), as in step 24 of module M00087.
(6) 3-Oxohexanoyl-CoA <=> (S)-Hydroxyhexanoyl-CoA. Reaction R04748 (hadh, ehhadh, hadhaa, hadhab), as in step 23 of module M00087.
(7) (S)-Hydroxyhexanoyl-CoA <=> trans-Hex-2-enoyl-CoA. Reaction R04749 (echs1, ehhadh, hadhaa, hadhab), as in step 22 of module M00087.
(8) trans-Hex-2-enoyl-CoA <=> Hexanoyl-CoA. trans-Hex-2-enoyl-CoA + NADPH + H+ <=> Hexanoyl-CoA + NADP+ (R06985, EC 1.3.1.38). Catalysed by mitochondrial enoyl-[acyl-carrier protein] reductase / trans-2-enoyl-CoA reductase: mecr.
(9) Hexanoyl-CoA + Acetyl-CoA <=> 3-Oxooctanoyl-CoA. Reaction R04747 (acaa2, hadhb, acaa1), as in step 20 of module M00087.
(10) 3-Oxooctanoyl-CoA <=> (S)-3-Hydroxyoctanoyl-CoA. Reaction R04745 (hadh, ehhadh, hadhaa, hadhab), as in step 19 of module M00087.
(11) (S)-3-Hydroxyoctanoyl-CoA <=> trans-Oct-2-enoyl-CoA. Reaction R04746 (echs1, ehhadh, hadhaa, hadhab), as in step 18 of module M00087.
(12) trans-Oct-2-enoyl-CoA <=> Octanoyl-CoA. Octanoyl-CoA + NADP+ <=> trans-Oct-2-enoyl-CoA + NADPH + H+ (R03776, EC 1.3.1.38). Catalysed by mitochondrial enoyl-[acyl-carrier protein] reductase / trans-2-enoyl-CoA reductase: mecr.
(13) Octanoyl-CoA + Acetyl-CoA <=> 3-Oxodecanoyl-CoA. Reaction R03778 (acaa2, hadhb, acaa1), as in step 16 of module M00087.
(14) 3-Oxodecanoyl-CoA <=> (S)-Hydroxydecanoyl-CoA. Reaction R04743 (hadh, ehhadh, hadhaa, hadhab), as in step 15 of module M00087.
(15) (S)-Hydroxydecanoyl-CoA <=> trans-Dec-2-enoyl-CoA. Reaction R04744 (echs1, ehhadh, hadhaa, hadhab), as in step 14 of module M00087.
(16) trans-Dec-2-enoyl-CoA <=> Decanoyl-CoA. Decanoyl-CoA + NADP+ <=> trans-Dec-2-enoyl-CoA + NADPH + H+ (R04753, EC 1.3.1.38). Catalysed by mitochondrial enoyl-[acyl-carrier protein] reductase / trans-2-enoyl-CoA reductase: mecr.
(17) Decanoyl-CoA + Acetyl-CoA <=> 3-Oxododecanoyl-CoA. Reaction R04742 (acaa2, hadhb, acaa1), as in step 12 of module M00087.
(18) 3-Oxododecanoyl-CoA <=> (S)-3-Hydroxydodecanoyl-CoA. Reaction R04741 (hadh, ehhadh, hadhaa, hadhab), as in step 11 of module M00087.
(19) (S)-3-Hydroxydodecanoyl-CoA <=> 2-trans-Dodecenoyl-CoA. Reaction R04170 (echs1, ehhadh, hadhaa, hadhab), as in step 10 of module M00087.
(20) 2-trans-Dodecenoyl-CoA <=> Lauroyl-CoA. Lauroyl-CoA + NADP+ <=> 2-trans-Dodecenoyl-CoA + NADPH + H+ (R03856, EC 1.3.1.38). Catalysed by mitochondrial enoyl-[acyl-carrier protein] reductase / trans-2-enoyl-CoA reductase: mecr.
(21) Lauroyl-CoA + Acetyl-CoA <=> 3-Oxotetradecanoyl-CoA. Reaction R03858 (acaa2, hadhb, acaa1), as in step 8 of module M00087.
(22) 3-Oxotetradecanoyl-CoA <=> (S)-3-Hydroxytetradecanoyl-CoA. Reaction R04739 (hadh, ehhadh, hadhaa, hadhab), as in step 7 of module M00087.
(23) (S)-3-Hydroxytetradecanoyl-CoA <=> trans-Tetradec-2-enoyl-CoA. Reaction R04740 (echs1, ehhadh, hadhaa, hadhab), as in step 6 of module M00087.
(24) trans-Tetradec-2-enoyl-CoA <=> Tetradecanoyl-CoA. Tetradecanoyl-CoA + NADP+ <=> trans-Tetradec-2-enoyl-CoA + NADPH + H+ (R03989, EC 1.3.1.38). Catalysed by mitochondrial enoyl-[acyl-carrier protein] reductase / trans-2-enoyl-CoA reductase: mecr.
(25) Tetradecanoyl-CoA + Acetyl-CoA <=> 3-Oxopalmitoyl-CoA. Reaction R03991 (acaa2, hadhb, acaa1), as in step 4 of module M00087.
(26) 3-Oxopalmitoyl-CoA <=> (S)-3-Hydroxyhexadecanoyl-CoA. Reaction R04737 (hadh, ehhadh, hadhaa, hadhab), as in step 3 of module M00087.
(27) (S)-3-Hydroxyhexadecanoyl-CoA <=> trans-Hexadec-2-enoyl-CoA. Reaction R04738 (echs1, ehhadh, hadhaa, hadhab), as in step 2 of module M00087.
(28) trans-Hexadec-2-enoyl-CoA <=> Palmitoyl-CoA. Palmitoyl-CoA + NADP+ <=> trans-Hexadec-2-enoyl-CoA + NADPH + H+ (R01278, EC 1.3.1.38). Catalysed by mitochondrial enoyl-[acyl-carrier protein] reductase / trans-2-enoyl-CoA reductase: mecr.

Cholesterol biosynthesis, FPP => cholesterol (module M00101, complete in this genome)
(1) trans,trans-Farnesyl diphosphate <=> Presqualene diphosphate. 2 trans,trans-Farnesyl diphosphate <=> Diphosphate + Presqualene diphosphate (R00702, EC 2.5.1.21). Catalysed by farnesyl-diphosphate farnesyltransferase: fdft1 (133496306).
(2) Presqualene diphosphate <=> Squalene. Presqualene diphosphate + NADPH + H+ <=> Diphosphate + Squalene + NADP+ (R02872, EC 2.5.1.21). Catalysed by farnesyl-diphosphate farnesyltransferase: fdft1.
(3) Squalene <=> (S)-2,3-Epoxysqualene. Squalene + Oxygen + [Reduced NADPH---hemoprotein reductase] <=> (S)-2,3-Epoxysqualene + [Oxidized NADPH---hemoprotein reductase] + H2O (R02874, EC 1.14.14.17). Catalysed by squalene monooxygenase: sqlea (133501113).
(4) (S)-2,3-Epoxysqualene <=> Lanosterol (R03199, EC 5.4.99.7). Catalysed by lanosterol synthase: lss (133512647).
(5) Lanosterol <=> 4,4-Dimethyl-5alpha-cholesta-8,14,24-trien-3beta-ol. Lanosterol + 3 [Reduced NADPH---hemoprotein reductase] + 3 Oxygen <=> 4,4-Dimethyl-5alpha-cholesta-8,14,24-trien-3beta-ol + Formate + 3 [Oxidized NADPH---hemoprotein reductase] + 4 H2O (R05640, EC 1.14.14.154). Catalysed by sterol 14alpha-demethylase: cyp51a1 (133498052).
(6) 4,4-Dimethyl-5alpha-cholesta-8,14,24-trien-3beta-ol <=> 14-Demethyllanosterol. 14-Demethyllanosterol + NADP+ <=> 4,4-Dimethyl-5alpha-cholesta-8,14,24-trien-3beta-ol + NADPH + H+ (R05639, EC 1.3.1.70). Catalysed by Delta14-sterol reductase: tm7sf2 (133491922); Delta14-sterol reductase (lamin-B receptor): lbr (133496382).
(7) 14-Demethyllanosterol <=> 4alpha-Methylzymosterol-4-carboxylate. 14-Demethyllanosterol + 6 Ferrocytochrome b5 + 3 Oxygen + 6 H+ <=> 4alpha-Methylzymosterol-4-carboxylate + 6 Ferricytochrome b5 + 4 H2O (R07509, EC 1.14.18.9). Catalysed by methylsterol monooxygenase: msmo1 (133506186).
(8) 4alpha-Methylzymosterol-4-carboxylate <=> 3-Keto-4-methylzymosterol. 4alpha-Methylzymosterol-4-carboxylate + NADP+ <=> 3-Keto-4-methylzymosterol + NADPH + H+ + CO2 (R07494, EC 1.1.1.170). Catalysed by sterol-4alpha-carboxylate 3-dehydrogenase (decarboxylating): nsdhl (133508533).
(9) 3-Keto-4-methylzymosterol <=> 4alpha-Methylzymosterol. 3-Keto-4-methylzymosterol + NADPH + H+ <=> 4alpha-Methylzymosterol + NADP+ (R07495, EC 1.1.1.270). Catalysed by 17beta-estradiol 17-dehydrogenase / 3beta-hydroxysteroid 3-dehydrogenase: hsd17b7 (133510600).
(10) 4alpha-Methylzymosterol <=> 4alpha-Carboxy-5alpha-cholesta-8,24-dien-3beta-ol. 4alpha-Methylzymosterol + 6 Ferrocytochrome b5 + 3 Oxygen + 6 H+ <=> 4alpha-Carboxy-5alpha-cholesta-8,24-dien-3beta-ol + 6 Ferricytochrome b5 + 4 H2O (R12403, EC 1.14.18.9). Catalysed by methylsterol monooxygenase: msmo1.
(11) 4alpha-Carboxy-5alpha-cholesta-8,24-dien-3beta-ol <=> Zymosterone. 4alpha-Carboxy-5alpha-cholesta-8,24-dien-3beta-ol + NADP+ <=> Zymosterone + NADPH + H+ + CO2 (R12404, EC 1.1.1.170). Catalysed by sterol-4alpha-carboxylate 3-dehydrogenase (decarboxylating): nsdhl.
(12) Zymosterone <=> Zymosterol. Zymosterone + NADPH + H+ <=> Zymosterol + NADP+ (R12405, EC 1.1.1.270). Catalysed by 17beta-estradiol 17-dehydrogenase / 3beta-hydroxysteroid 3-dehydrogenase: hsd17b7.
(13) Zymosterol <=> 5alpha-Cholest-8-en-3beta-ol. Zymosterol + NADPH + H+ <=> 5alpha-Cholest-8-en-3beta-ol + NADP+ (R07498, EC 1.3.1.72). Catalysed by Delta24-sterol reductase: dhcr24 (133503879).
(14) 5alpha-Cholest-8-en-3beta-ol <=> Lathosterol. Lathosterol <=> 5alpha-Cholest-8-en-3beta-ol (R03353, EC 5.3.3.5). Catalysed by cholestenol Delta-isomerase: ebp (133497075).
(15) Lathosterol <=> 7-Dehydrocholesterol. Lathosterol + 2 Ferrocytochrome b5 + Oxygen + 2 H+ <=> 7-Dehydrocholesterol + 2 Ferricytochrome b5 + 2 H2O (R07215, EC 1.14.19.20). Catalysed by Delta7-sterol 5-desaturase: sc5d (133492000), 133502532.
(16) 7-Dehydrocholesterol <=> Cholesterol. Cholesterol + NAD+ <=> 7-Dehydrocholesterol + NADH + H+ (R01451, EC 1.3.1.21). Catalysed by 7-dehydrocholesterol reductase: dhcr7 (133497562). Alternatively: Cholesterol + NADP+ <=> 7-Dehydrocholesterol + NADPH + H+ (R01456, EC 1.3.1.21). Catalysed by 7-dehydrocholesterol reductase: dhcr7.

N-glycan precursor biosynthesis (module M00055, complete in this genome)
(1) Dolichyl phosphate <=> N-Acetyl-D-glucosaminyldiphosphodolichol. UDP-N-acetyl-alpha-D-glucosamine + Dolichyl phosphate <=> UMP + N-Acetyl-D-glucosaminyldiphosphodolichol (R05969, EC 2.7.8.15). Catalysed by UDP-N-acetylglucosamine--dolichyl-phosphate N-acetylglucosaminephosphotransferase: dpagt1 (133492321).
(2) N-Acetyl-D-glucosaminyldiphosphodolichol <=> N,N'-Chitobiosyldiphosphodolichol. UDP-N-acetyl-D-glucosamine + N-Acetyl-D-glucosaminyldiphosphodolichol <=> UDP + N,N'-Chitobiosyldiphosphodolichol (R05970, EC 2.4.1.141). Catalysed by beta-1,4-N-acetylglucosaminyltransferase: alg13 (133505543), zgc:92907 (133508554); beta-1,4-N-acetylglucosaminyltransferase: alg14 (133493046).
(3) N,N'-Chitobiosyldiphosphodolichol <=> (GlcNAc)2 (Man)1 (PP-Dol)1. GDP-D-mannose + N,N'-Chitobiosyldiphosphodolichol <=> GDP + G00003 (R05972, EC 2.4.1.142). Catalysed by beta-1,4-mannosyltransferase: alg1 (133514398).
(4) (GlcNAc)2 (Man)1 (PP-Dol)1 <=> (GlcNAc)2 (Man)2 (PP-Dol)1. GDP-D-mannose + G00003 <=> GDP + G00004 (R05973, EC 2.4.1.132). Catalysed by alpha-1,3/alpha-1,6-mannosyltransferase: alg2 (133500597).
(5) (GlcNAc)2 (Man)2 (PP-Dol)1 <=> (GlcNAc)2 (Man)3 (PP-Dol)1. GDP-D-mannose + G00004 <=> GDP + G00005 (R06238, EC 2.4.1.257). Catalysed by alpha-1,3/alpha-1,6-mannosyltransferase: alg2.
(6) (GlcNAc)2 (Man)3 (PP-Dol)1 <=> (GlcNAc)2 (Man)4 (PP-Dol)1. G00005 + GDP-D-mannose <=> G10526 + GDP (R06127, EC 2.4.1.131). Catalysed by alpha-1,2-mannosyltransferase: alg11 (133512655).
(7) (GlcNAc)2 (Man)4 (PP-Dol)1 <=> (GlcNAc)2 (Man)5 (PP-Dol)1. G10526 + GDP-D-mannose <=> G00006 + GDP (R06128, EC 2.4.1.131). Catalysed by alpha-1,2-mannosyltransferase: alg11.
(8) (GlcNAc)2 (Man)5 (PP-Dol)1 <=> (GlcNAc)2 (Man)6 (PP-Dol)1. Dolichyl phosphate D-mannose + G00006 <=> Dolichyl phosphate + G10595 (R06258, EC 2.4.1.258). Catalysed by alpha-1,3-mannosyltransferase: alg3 (133511506).
(9) (GlcNAc)2 (Man)6 (PP-Dol)1 <=> (GlcNAc)2 (Man)7 (PP-Dol)1. Dolichyl phosphate D-mannose + G10595 <=> Dolichyl phosphate + G10596 (R06259, EC 2.4.1.259). Catalysed by alpha-1,2-mannosyltransferase: alg9 (133492096).
(10) (GlcNAc)2 (Man)7 (PP-Dol)1 <=> (GlcNAc)2 (Man)8 (PP-Dol)1. Dolichyl phosphate D-mannose + G10596 <=> Dolichyl phosphate + G10597 (R06260, EC 2.4.1.260). Catalysed by alpha-1,6-mannosyltransferase: alg12 (133493548).
(11) (GlcNAc)2 (Man)8 (PP-Dol)1 <=> (GlcNAc)2 (Man)9 (PP-Dol)1. Dolichyl phosphate D-mannose + G10597 <=> Dolichyl phosphate + G00007 (R06261, EC 2.4.1.261). Catalysed by alpha-1,2-mannosyltransferase: alg9.
(12) From the substrate of step 1: Dolichyl phosphate <=> Dolichyl beta-D-glucosyl phosphate. UDP-glucose + Dolichyl phosphate <=> UDP + Dolichyl beta-D-glucosyl phosphate (R01005, EC 2.4.1.117). Catalysed by dolichyl-phosphate beta-glucosyltransferase: alg5 (133491600).
(13) Dolichyl beta-D-glucosyl phosphate + (GlcNAc)2 (Man)9 (PP-Dol)1 <=> (Glc)1 (GlcNAc)2 (Man)9 (PP-Dol)1. Dolichyl D-glucosyl phosphate + G00007 <=> Dolichyl phosphate + G10598 (R06262, EC 2.4.1.267). Catalysed by alpha-1,3-glucosyltransferase: alg6 (133503800).
(14) (Glc)1 (GlcNAc)2 (Man)9 (PP-Dol)1 <=> (Glc)2 (GlcNAc)2 (Man)9 (PP-Dol)1. Dolichyl D-glucosyl phosphate + G10598 <=> Dolichyl phosphate + G10599 (R06263, EC 2.4.1.265). Catalysed by alpha-1,3-glucosyltransferase: alg8 (133491933).
(15) (Glc)2 (GlcNAc)2 (Man)9 (PP-Dol)1 <=> (Glc)3 (GlcNAc)2 (Man)9 (PP-Dol)1. Dolichyl D-glucosyl phosphate + G10599 <=> Dolichyl phosphate + G00008 (R06264, EC 2.4.1.256). Catalysed by alpha-1,2-glucosyltransferase: alg10 (133493932).

Citrate cycle (TCA cycle, Krebs cycle) (module M00009, complete in this genome)
(1) Acetyl-CoA + Oxaloacetate <=> Citrate. Citrate + CoA <=> Acetyl-CoA + H2O + Oxaloacetate (R00351, EC 2.3.3.1). Catalysed by citrate synthase: cs (133510920).
(2) Citrate <=> Isocitrate. Citrate <=> cis-Aconitate + H2O (R01325, EC 4.2.1.3). Catalysed by aconitate hydratase: aco1 (133494876), aco2 (133495892), 133514803. Then: Isocitrate <=> cis-Aconitate + H2O (R01900, EC 4.2.1.3). Catalysed by aconitate hydratase: aco1, aco2, 133514803. Alternatively: Citrate <=> Isocitrate (R01324, EC 4.2.1.3). Catalysed by aconitate hydratase: aco1, aco2, 133514803.
